Polyprenyl Metabolism in an organism or community that the file does not name
Subsystem of SRR9275549.asm1 (Gibbons-Lab/2021_microbiome_course_data), a genome-scale metabolic model of an organism or community that the file does not name. It holds 6 reactions and 4 genes.
The model file names no subsystems; reactions are grouped by the subsystem or pathway that their identifiers have in BiGG, VMH, KEGG or MetaCyc, so a group may be only a fragment of its pathway.

1. HMEDS
   2-C-methyl-D-erythritol 2,4-cyclodiphosphate + 2 Reduced ferredoxin → 2 Oxidized ferredoxin + H2O + Hmbpp c  (cytosol)
   Genes: k141_74_16

2. HMEDR
   2 H+ + Hmbpp c + Nicotinamide adenine dinucleotide - reduced → H2O + Isopentenyl diphosphate + Nicotinamide adenine dinucleotide  (cytosol)
   Genes: k141_48_70

3. Decaprenyl synthase, EC 2.5.1.91
   Farnesyl diphosphate + 7 Isopentenyl diphosphate → All trans Decaprenyl diphosphate + 7 Diphosphate  (cytosol)
   Genes: k141_104_13 or k141_58_30
   Rhea 27802, 27803; KEGG R09249; MetaNetX MNXR97778

4. Undecaprenyl-diphosphate synthase
   All trans Decaprenyl diphosphate + Isopentenyl diphosphate + H+ → Diphosphate + Undecaprenyl diphosphate  (cytosol)
   Genes: k141_104_13
   MetaNetX MNXR105052

5. IPDPUDCT
   Geranylgeranyl diphosphate + 7 Isopentenyl diphosphate + H+ → 7 Diphosphate + Undecaprenyl diphosphate  (cytosol)
   Genes: k141_104_13

6. 2C-methyl-D-erythritol 2,4 cyclodiphosphate dehydratase
   2-C-methyl-D-erythritol 2,4-cyclodiphosphate + H+ → 1-hydroxy-2-methyl-2-(E)-butenyl 4-diphosphate + H2O  (cytosol)
   Genes: k141_74_16
   MetaNetX MNXR101447